KBase model GCF_000331735.1: Tyrosine metabolism
Organism: Myxococcus stipitatus DSM 14675
6 reactions and 7 genes.
The model file names no subsystems; reactions are grouped by the subsystem or pathway that their identifiers have in BiGG, VMH, KEGG or MetaCyc, so a group may be only a fragment of its pathway.

1. 5-carboxymethyl-2-hydroxymuconic-semialdehyde:NAD+ oxidoreductase, EC 1.1.1.312, 1.2.1.45, 1.2.1.60
   H2O + NAD + 5-Carboxymethyl-2-hydroxymuconic semialdehyde -> NADH + 2 H+ + 5-Carboxymethyl-2-hydroxymuconate  (cytosol)
   Genes: MYSTI_RS04690
   KEGG R04418

2. 3-Hydroxyphenylacetate,NADH:oxygen oxidoreductase (3-hydroxylating), EC 1.14.13.3, 1.14.14.9
   NADH + O2 + H+ + 3-Hydroxyphenylacetate -> H2O + NAD + Homoprotocatechuate  (cytosol)
   Genes: MYSTI_RS23810
   KEGG R03299

3. L-tyrosine carboxy-lyase (tyramine-forming), EC 4.1.1.25, 4.1.1.28
   H+ + L-Tyrosine -> CO2 + Tyramine  (cytosol)
   Genes: MYSTI_RS34960 and MYSTI_RS15545 and MYSTI_RS11900 and MYSTI_RS26845
   KEGG R00736

4. 4-hydroxyphenylacetate,NADH:oxygen oxidoreductase (3-hydroxylating), EC 1.14.13.3, 1.14.14.9
   NADH + O2 + H+ + 4-Hydroxyphenylacetate -> H2O + NAD + Homoprotocatechuate  (cytosol)
   Genes: MYSTI_RS23810
   KEGG R02698

5. 5-Oxopent-3-ene-1,2,5-tricarboxylate carboxy-lyase, EC 4.1.1.68
   H+ + 5-Carboxy-2-oxohept-3-enedioate -> CO2 + 2-Hydroxyhepta-2,4-dienedioate  (cytosol)
   Genes: MYSTI_RS32510
   KEGG R04380

6. rxn02885, EC 5.3.2.M1, 5.3.3.-
   2-Hydroxyhepta-2,4-dienedioate -> 2-Oxohept-3-enedioate  (cytosol)
   Genes: MYSTI_RS32510
   KEGG R04134